De Novo Triacylglycerol Biosynthesis TG(16:0/20:0/20:4(5Z,8Z,11Z,14Z)) (SMP0085826, PW086845)

Organism: Caenorhabditis elegans
Category: Metabolic

Reactions:
1. NADH + Dihydroxyacetone phosphate + Hydrogen Ion => NAD + Glycerol 3-phosphate; catalyst: Glycerol-3-phosphate dehydrogenase [NAD(+)], cytoplasmic (gpdh-2)
2. Palmityl-CoA + Glycerol 3-phosphate => Coenzyme A + LPA(16:0/0:0); catalyst: Probable glycerol-3-phosphate acyltransferase, mitochondrial (acl-6)
3. Transport: LPA(16:0/0:0) [Mitochondrial Outer Membrane] => LPA(16:0/0:0) [Endoplasmic Reticulum Membrane]
4. Eicosanoyl-CoA + LPA(16:0/0:0) => Coenzyme A + PA(16:0/20:0); catalyst: Putative 1-acyl-sn-glycerol-3-phosphate acyltransferase acl-1 (acl-1)
5. Water + PA(16:0/20:0) => DG(16:0/20:0/0:0) + Phosphate; catalyst: LiPIN (Mammalian lipodystrophy associated) homolog (lpin-1)
6. DG(16:0/20:0/0:0) + Arachidonyl-CoA => Coenzyme A + TG(16:0/20:0/20:4(5Z,8Z,11Z,14Z))[iso6]; catalyst: O-acyltransferase (mboa-2)

Linked pathways:
Glycolysis via Dihydroxyacetone phosphate

Proteins:
Probable glycerol-3-phosphate dehydrogenase 2 (gpdh-2, P34517); O-acyltransferase (mboa-2, Q9NCE1); LiPIN (Mammalian lipodystrophy associated) homolog (lpin-1, Q9XXT5); Putative 1-acyl-sn-glycerol-3-phosphate acyltransferase acl-1 (acl-1, Q93841); Probable glycerol-3-phosphate acyltransferase, mitochondrial (acl-6, Q22949)

Metabolites:
Arachidonyl-CoA; Coenzyme A; DG(16:0/20:0/0:0); Dihydroxyacetone phosphate; Eicosanoyl-CoA; Glycerol 3-phosphate; Hydrogen Ion; LPA(16:0/0:0); NAD; NADH; PA(16:0/20:0); Palmityl-CoA; Phosphate; TG(16:0/20:0/20:4(5Z,8Z,11Z,14Z))[iso6]; Water

Summary:
A triglyceride (TG, triacylglycerol, TAG, or triacylglyceride) is an ester derived from glycerol and three fatty acids. Triglycerides are the main constituents of body fat in humans and other animals, as well as vegetable fat (Wikipedia). De novo biosynthesis of triglycerides is also known as the phosphatidic acid pathway. All membrane-localized enzymes are coloured dark green in the image. First, dihydroxyacetone phosphate (or glycerone phosphate) from glycolysis is used by the cytoplasmic enzyme glycerol-3-phosphate dehydrogenase [NAD(+)] to synthesize sn-glycerol 3-phosphate. Second, the mitochondrial outer membrane enzyme glycerol-3-phosphate acyltransferase esterifies an acyl-group to the sn-1 position of sn-glycerol 3-phosphate to form 1-acyl-sn-glycerol 3-phosphate (lysophosphatidic acid or LPA). The next three steps are localized to the endoplasmic reticulum membrane. The enzyme 1-acyl-sn-glycerol-3-phosphate acyltransferase converts LPA into phosphatidic acid (1,2-diacyl-sn-glycerol 3-phosphate) by esterifying an acyl-group to the sn-2 position of the glycerol backbone. Next, phosphatidate phosphatase catalyzes the conversion of phosphatidic acid into diacylglycerol. Last, the enzyme diacylglycerol O-acyltransferase synthesizes triacylglycerol from diacylglycerol and a fatty acyl-CoA.

References:
PMID 8944226, PMID 28978773, PMID 26121959